Exchange and demand reactions in an organism or community that the file does not name
Subsystem of MGYG000320354.gff (ParkinsonLab/ChickenGIT_modeling), a genome-scale metabolic model of an organism or community that the file does not name. It holds 78 reactions.

Boundary reactions, extracellular space, both ways: Phosphate; Mn2+; Zn2+; Co2+; Ni2+; fe3; Ca2+; Cu2+; Fe2+; Na+; K+; Mg; H+; H2O; NH3; H2S; Cl-; Sulfate; L-Tryptophan; L-Histidine; L-Serine; L-Arginine; Chorismate; L-Cysteine; L-Isoleucine; L-Leucine; L-Lysine; L-Methionine; L-Phenylalanine; L-Proline; L-Threonine; L-Tyrosine; L-Valine; PAN; Thiamin; Riboflavin.

Boundary reactions, extracellular space, leaves the system: Cd2+; Puromycin; Hg2+; Pb; CO2; O2; 5-Methylthio-D-ribose; Acetate; Propionate; Urea; (R)-1,2-Propanediol; 1,2-Propanediol; Acetaldehyde; HCN; DMSO; Methyl sulfide; Ethanol; Formaldehyde; D-Glyceraldehyde; H2O2; H2; indol; Molybdate; Nitrous oxide; NO; Propanal; (CH3)3NO; MTTL; Methane; CO; Methanol; N2; hn; n-Butanol; Acetone; 1,3-Propanediol; Formate; Pantoate; L-Aspartate; Pyruvate.

Boundary reactions, cytosol, leaves the system: p-Cresol; Biomass.